One subsystem of NP_bin_63_pep (JianfengLiu1/Biohydrogen_GEMs_iMeta), a genome-scale metabolic model of an organism or community that the file does not name: 7 reactions and 2 genes.
The model file names no subsystems; reactions are grouped by the subsystem or pathway that their identifiers have in BiGG, VMH, KEGG or MetaCyc, so a group may be only a fragment of its pathway.

- Acetaldehyde + Acetyl-CoA + H+ + Nicotinamide adenine dinucleotide - reduced ⇌ S-acetoin + Coenzyme A + Nicotinamide adenine dinucleotide in the cytosol. AAAN, encoded by NP_bin_63_GM001644.
- R Acetoin + Nicotinamide adenine dinucleotide → Diacetyl + H+ + Nicotinamide adenine dinucleotide - reduced in the cytosol. Acetoin dehydrogenase (EC 1.1.1.303), encoded by NP_bin_63_GM001761.
- Diacetyl + Nicotinamide adenine dinucleotide - reduced + H+ → S-acetoin + Nicotinamide adenine dinucleotide in the cytosol. SAOR, no gene assigned.
- R Acetoin + Nicotinamide adenine dinucleotide phosphate → Diacetyl + H+ + Nicotinamide adenine dinucleotide phosphate - reduced in the cytosol. Acetoin dehydrogenase, encoded by NP_bin_63_GM001761.
- Butanol + Nicotinamide adenine dinucleotide phosphate → Butanal + H+ + Nicotinamide adenine dinucleotide phosphate - reduced in the cytosol. Alcohol dehydrogenase (butanol) NADP depnedent (EC 1.1.1.-, 1.1.1.1, 1.1.1.188, 1.1.1.2, 1.1.1.21), no gene assigned.
- (R)-3-Hydroxybutanoate + Nicotinamide adenine dinucleotide ⇌ Acetoacetate + H+ + Nicotinamide adenine dinucleotide - reduced in the cytosol. 3-HYDROXYBUTYRATE-DEHYDROGENASE-RXN (EC 1.1.1.30), encoded by NP_bin_63_GM001761.
- CO2 + H2O ⇌ H+ + Bicarbonate in the cytosol. HCO3 equilibration reaction (EC 4.2.1.1), spontaneous (no gene).

Subsystem: Butanoate metabolism